SRR22360842_bin.8 (ParkinsonLab/Chicken_microbiome): pyrimidine deoxyribonucleosides degradation
Organism: an organism or community that the file does not name
3 reactions and 1 gene.

- Phosphate + Deoxyguanosine <=> Guanine + deoxyribose-1-phosphate in the cytosol. Deoxyguanosine:orthophosphate ribosyltransferase (EC 2.4.2.1), encoded by k141_13655_873_1562.
- Phosphate + Deoxyuridine <=> deoxyribose-1-phosphate + Uracil in the cytosol. deoxyuridine:orthophosphate 2-deoxy-D-ribosyltransferase (EC 2.4.2.1), encoded by k141_13655_873_1562.
- Phosphate + Deoxyinosine <=> HYXN + deoxyribose-1-phosphate in the cytosol. Deoxyinosine:orthophosphate ribosyltransferase (EC 2.4.2.1), encoded by k141_13655_873_1562.